Tyrosine metabolism in Achromobacter xylosoxidans
Subsystem of Achromobacter xylosoxidans GCA_010815595.1 (cristalzucsd/Achromobacter_xylosoxidans), a genome-scale metabolic model of Achromobacter xylosoxidans. It holds 4 reactions and 4 genes.
The model file names no subsystems; reactions are grouped by the subsystem or pathway that their identifiers have in BiGG, VMH, KEGG or MetaCyc, so a group may be only a fragment of its pathway.

reaction | equation | compartment | EC | gene rule | PMID
4 Hydroxyphenylpyruvateoxygen oxidoreductase | 3-(4-Hydroxyphenyl)pyruvate + O2 -> CO2 + Homogentisate | cytoplasm | 1.13.11.27 | G_NEV07106__46__1 | -
Homogentisateoxygen 1 2 oxidoreductase decyclizing | O2 + Homogentisate -> H+ + 4 Maleylacetoacetate | cytoplasm | 1.13.11.5 | G_NEV06797__46__1 or G_NEV06797__46__1 | -
Maleylacetoacetate isomerase | 4 Maleylacetoacetate -> 4 Fumarylacetoacetate | cytoplasm | 5.2.1.2 | G_NEV06613__46__1 | -
Fumarylacetoacetase | H2O + 4 Fumarylacetoacetate -> H+ + Acetoacetate + Fumarate | cytoplasm | 3.7.1.2 | G_NEV05305__46__1 | -